One subsystem of AGORA2 Campylobacter jejuni subsp jejuni 87330, a genome-scale metabolic model of Campylobacter jejuni subsp jejuni 87330, version 2.01: 17 reactions and 7 genes.

reaction | equation | compartment | EC | gene rule | PMID
8-amino-7-oxononanoate synthase | L-alanine + H+ + Pimeloyl-CoA <-> 8-Amino-7-oxononanoate + CO2 + CoA | cytosol | 2.3.1.47 | - | -
adenosylmethionine-8-amino-7-oxononanoate transaminase | 8-Amino-7-oxononanoate + S-Adenosyl-L-methionine <-> S-Adenosyl-4-methylthio-2-oxobutanoate + 7,8-Diaminononanoate | cytosol | 2.6.1.62 | 889228.3.626.peg | -
dethiobiotin synthase | ATP + CO2 + 7,8-Diaminononanoate -> ADP + Dethiobiotin + 3 H+ + phosphate | cytosol | 6.3.3.3 | 889228.3.625.peg | -
Biotin synthase | S-Adenosyl-L-methionine + Dethiobiotin + Sulfur -> Biotin + 5-Deoxyadenosine + H+ + L-methionine | cytosol | 2.8.1.6 | 889228.3.1087.peg | -
Biotin sulfoxide reductase | d-biotin d-sulfoxide + H+ + NADH -> Biotin + H2O + NAD+ | cytosol | 1.-.-.- | CJE33_RS05060 | -
Biotin sulfoxide reductase | d-biotin d-sulfoxide + H+ + NADPH -> Biotin + H2O + NADP+ | cytosol | 1.-.-.- | CJE33_RS05060 | -
biotin-carboxyl-carrier-protein:carbon-dioxide ligase (ADP-forming) | Holocarboxylase (biotin covalent bound to Lys residue of apoC) + ATP + Bicarbonate -> ADP + Carboxybiotin-carboxyl-carrier protein + H+ + phosphate | cytosol | - | unknown genes and CJE33_RS08040 and CJE33_RS08045 | -
Malonyl-CoA methyltransferase BioC | S-Adenosyl-L-methionine + Malonyl-CoA -> S-Adenosyl-L-homocysteine + Malonyl-CoA methyl ester | cytosol | 2.1.1.197 | - | -
Malonyl-CoA condensation catalyzed by FabH | H+ + Malonyl-[acyl-carrier protein] + Malonyl-CoA methyl ester -> 3-ketoglutaryl-ACP methyl ester + CO2 + CoA | cytosol | - | - | -
3-ketoacyl-ACP-reductase (FabG) | 3-ketoglutaryl-ACP methyl ester + H+ + NADPH -> 3-hydroxyglutaryl-ACP methyl ester + NADP+ | cytosol | - | - | -
3-hydroxyacyl-ACP-dehydratase (FabZ) | 3-hydroxyglutaryl-ACP methyl ester -> Enoylglutaryl-ACP methyl ester + H2O | cytosol | - | - | -
Enoyl-ACP-reductase (FabI) | Enoylglutaryl-ACP methyl ester + H+ + NADPH -> Glutaryl-ACP methyl ester + NADP+ | cytosol | - | - | -
Glutaryl-ACP condensation catalyzed by FabB or FabF | Glutaryl-ACP methyl ester + H+ + Malonyl-[acyl-carrier protein] -> 3-ketopimeloyl-ACP methyl ester + acyl carrier protein + CO2 | cytosol | - | - | -
3-ketoacyl-ACP-reductase (FabG) | 3-ketopimeloyl-ACP methyl ester + H+ + NADPH -> 3-hydroxypimeloyl-ACP methyl ester + NADP+ | cytosol | - | - | -
3-hydroxyacyl-ACP-dehydratase (FabZ) | 3-hydroxypimeloyl-ACP methyl ester -> Enoylpimeloyl-ACP methyl ester + H2O | cytosol | - | - | -
Enoyl-ACP-reductase (FabI) | Enoylpimeloyl-ACP methyl ester + H+ + NADPH -> NADP+ + Pimeloyl-ACP methyl ester | cytosol | - | - | -
Cleavage of ester from pimeloyl-ACP methyl ester (BioH) | H2O + Pimeloyl-ACP methyl ester -> H+ + methanol + Pimeloyl-ACP | cytosol | 3.1.1.85 | 889228.3.629_7.peg | -

Genes: 889228.3.626.peg, CJE33_RS05060, CJE33_RS08040, CJE33_RS08045, 889228.3.1087.peg, 889228.3.625.peg, 889228.3.629_7.peg

Subsystem: Biotin metabolism